Cell Envelope Biosynthesis in an organism or community that the file does not name
Subsystem of bin7.fa_assembly.RAST.mdl (vicru93/Community-scale-metabolic-modelling-in-AD), a genome-scale metabolic model of an organism or community that the file does not name. It holds 3 reactions and 4 genes.
The model file names no subsystems; reactions are grouped by the subsystem or pathway that their identifiers have in BiGG, VMH, KEGG or MetaCyc, so a group may be only a fragment of its pathway.

1. acyl-[acyl-carrier-protein] synthetase  (n-C16:1), EC 6.2.1.20
   ATP + ACP + hexadecenoate -> PPi + AMP + 2 H+ + Hexadecenoyl-ACP  (cytosol)
   Genes: bin7.fa_assembly.RAST.CDS.1510 and bin7.fa_assembly.RAST.CDS.1510_mRNA and bin7.fa_assembly.RAST.CDS.29_mRNA and bin7.fa_assembly.RAST.CDS.29
   MetaNetX MNXR135718

2. laurate-[acyl-carrier-protein] ligase, EC 6.2.1.20
   ATP + ddca + ACP -> PPi + AMP + H+ + Dodecanoyl-ACP  (cytosol)
   Genes: bin7.fa_assembly.RAST.CDS.1510 and bin7.fa_assembly.RAST.CDS.1510_mRNA and bin7.fa_assembly.RAST.CDS.29_mRNA and bin7.fa_assembly.RAST.CDS.29
   MetaNetX MNXR117984

3. acyl-[acyl-carrier-protein] synthetase  (n-C14:1), EC 6.2.1.20
   ATP + ACP + tetradecenoate -> PPi + AMP + 2 H+ + Tetradecenoyl-ACP  (cytosol)
   Genes: bin7.fa_assembly.RAST.CDS.1510 and bin7.fa_assembly.RAST.CDS.1510_mRNA and bin7.fa_assembly.RAST.CDS.29_mRNA and bin7.fa_assembly.RAST.CDS.29
   MetaNetX MNXR135716